C_difficile_630 (cumbof/muODE): glycolate and glyoxylate degradation I
Organism: an organism or community that the file does not name
6 reactions and 4 genes.

1. Glycolate oxidase, EC 1.1.99.14
   Glycolate + Ubiquinone-8 -> Glyoxalate + Ubiquinol-8  (cytosol)
   Genes: NC_009089_1_1204

2. glyoxylate carboxy-lyase (dimerizing; tartronate-semialdehyde-forming), EC 4.1.1.47
   H+ + 2 Glyoxalate -> CO2 + Tartronate semialdehyde  (cytosol)
   Genes: NC_009089_1_1613
   KEGG R00013; MetaNetX MNXR100303

3. (R)-Glycerate:NAD+ oxidoreductase, EC 1.1.1.60
   H+ + Tartronate semialdehyde + NADH -> NAD + Glycerate  (cytosol)
   Genes: NC_009089_1_2910
   KEGG R01745; MetaNetX MNXR100682

4. ATP:(R)-glycerate 2-phosphotransferase, EC 2.7.1.165
   ATP + Glycerate -> H+ + ADP + 2-Phospho-D-glycerate  (cytosol)
   Genes: NC_009089_1_3195
   KEGG R08572; MetaNetX MNXR100329

5. (R)-Glycerate:NADP+ oxidoreductase, EC 1.1.1.60
   H+ + Tartronate semialdehyde + NADPH -> NADP + Glycerate  (cytosol)
   Genes: NC_009089_1_2910
   KEGG R01747; MetaNetX MNXR107151

6. Glycolate:(FAD) 2-oxidoreductase, EC 1.1.99.14
   H+ + FAD + Glycolate -> Glyoxalate + FADH2  (cytosol)
   Genes: NC_009089_1_1204